One subsystem of Lactobacillus plantarum 2025 (Tjmoutinho/Lactobacillus), a genome-scale metabolic model of Lactiplantibacillus plantarum 2025: 3 reactions and 3 genes.
The model file names no subsystems; reactions are grouped by the subsystem or pathway that their identifiers have in BiGG, VMH, KEGG or MetaCyc, so a group may be only a fragment of its pathway.

reaction | equation | compartment | EC | gene rule | PMID
CTP:ethanolamine-phosphate cytidylyltransferase | CTP + Ciliatine <-> PPi + H+ + CMPciliatine | cytosol | 2.7.7.14 | 1385856_._3_._peg_._3456 | -
(2-Aminoethyl)phosphonate:pyruvate aminotransferase | Pyruvate + Ciliatine <-> L-Alanine + Phosphonoacetaldehyde | cytosol | 2.6.1.37 | 1385856_._3_._peg_._2339 | -
2-Phosphonoacetaldehyde phosphonohydrolase | H2O + Phosphonoacetaldehyde -> Phosphate + H+ + Acetaldehyde | cytosol | 3.11.1.1 | 1385856_._3_._peg_._2341 | -

Genes: 1385856_._3_._peg_._3456, 1385856_._3_._peg_._2341, 1385856_._3_._peg_._2339

Subsystem: Phosphonate and phosphinate metabolism